Chlorocyclohexane and chlorobenzene degradation - Enterobacteriaceae bacterium bta3-1
KEGG pathway ebb00361
Organism: Enterobacteriaceae bacterium bta3-1 (Prokaryotes > Bacteria > Enterobacteria > unclassified Enterobacteriaceae)
Genes are placed on KEGG's reference pathway by orthology. The organism may not use every step.
Only part of this genome's gene assignments is listed here.
Class: Metabolism > Xenobiotics biodegradation and metabolism

[Reactions]
  2,5-Dichloro-carboxymethylenebut-2-en-4-olide => 2,5-Dichloro-4-oxohex-2-enedioate. 2,5-Dichloro-carboxymethylenebut-2-en-4-olide + H2O <=> 2,5-Dichloro-4-oxohex-2-enedioate (R06835, EC 3.1.1.45). Catalysed by carboxymethylenebutenolidase: F652_3612.
  cis-2-Chloro-4-carboxymethylenebut-2-en-1,4-olide => 2-Chloromaleylacetate. cis-2-Chloro-4-carboxymethylenebut-2-en-1,4-olide + H2O <=> 2-Chloromaleylacetate (R05511, EC 3.1.1.45). Catalysed by carboxymethylenebutenolidase: F652_3612.
  trans-4-Carboxymethylenebut-2-en-4-olide => 2-Maleylacetate. trans-4-Carboxymethylenebut-2-en-4-olide + H2O <=> 2-Maleylacetate (R06838, EC 3.1.1.45). Catalysed by carboxymethylenebutenolidase: F652_3612.
  cis-4-Carboxymethylenebut-2-en-4-olide => 2-Maleylacetate. cis-4-Carboxymethylenebut-2-en-4-olide + H2O <=> 2-Maleylacetate (R03893, EC 3.1.1.45). Catalysed by carboxymethylenebutenolidase: F652_3612.
  Protoanemonin => cis-Acetylacrylate. Protoanemonin + H2O <=> cis-Acetylacrylate (R05510, EC 3.1.1.45). Catalysed by carboxymethylenebutenolidase: F652_3612.
  2,3,5-Trichlorodienelactone => 2,3,5-Trichloromaleylacetate. 2,3,5-Trichlorodienelactone + H2O <=> 2,3,5-Trichloromaleylacetate (R09136, EC 3.1.1.45). Catalysed by carboxymethylenebutenolidase: F652_3612.
